Klebsiella_oxytoca_Metacyc (JunGeng/Microbiota-D3): quinate degradation I
Organism: Klebsiella oxytoca
3 reactions and 4 genes.

1. quinate dehydrogenase (1.1.99.25-RXN), EC 1.1.5.8
   L-quinate + Quinones → 3-dehydroquinate + Reduced-Quinones  (system)
   Genes: WP_047723705.1 or WP_047723831.1

2. 3-dehydroquinate dehydratase (3-DEHYDROQUINATE-DEHYDRATASE-RXN), EC 4.2.1.10
   3-dehydroquinate ⇌ 3-dehydroshikimate + H2O  (system)
   Genes: WP_014837399.1

3. dehydroshikimate dehydratase;3-dehydroshikimate dehydratase (DHSHIKIMATE-DEHYDRO-RXN), EC 4.2.1.118
   3-dehydroshikimate → protocatechuate + H2O  (system)
   Genes: WP_047723659.1